halo_metacycmodel_50 (Halo-GEM): ethylene biosynthesis V (engineered)
Organism: an organism that the file does not name
7 reactions and 11 genes.

1. 2,3-bisphosphoglycerate-independent phosphoglycerate mutase;2,3-bisphosphoglycerate-dependent phosphoglycerate mutase;cofactor-independent phosphoglycerate mutase (3PGAREARR-RXN), EC 5.4.2.12
   2-phospho-D-glycerate <-> 3-phospho-D-glycerate  (system)
   Genes: g1959 or g3441

2. enolase;phosphoglycerate enolase;phosphopyruvate hydratase (2PGADEHYDRAT-RXN), EC 4.2.1.11
   2-phospho-D-glycerate <-> phosphoenolpyruvate + H2O  (system)
   Genes: g2690

3. phosphoenolpyruvate carboxylase (PEPCARBOX-RXN), EC 4.1.1.31
   hydrogencarbonate + phosphoenolpyruvate -> oxaloacetate + phosphate  (system)
   Genes: g0270

4. citrate synthase (CITSYN-RXN), EC 2.3.3.16, 2.3.3.1
   acetyl-CoA + oxaloacetate + H2O -> citrate + coenzyme A + H+  (system)
   Genes: g3026

5. citrate hydro-lyase;citrate dehydratase;citrate hydro-lyase (cis-aconitate-forming);aconitase;aconitate hydratase;Cytoplasmic aconitate hydratase (ACONITATEDEHYDR-RXN)
   citrate <-> cis-aconitate + H2O  (system)
   Genes: g1296 or g1297 or g3230 or g3688 or g3689

6. D-threo-isocitrate hydro-lyase (cis-aconitate-forming);aconitate hydratase;aconitase (ACONITATEHYDR-RXN)
   cis-aconitate + H2O <-> D-threo-isocitrate  (system)
   Genes: g1297 or g3689

7. isocitrate dehydrogenase;NADP-dependent isocitrate dehydrogenase;NADP+-dependent isocitrate dehydrogenase (ISOCITDEH-RXN), EC 1.1.1.42
   NADP+ + D-threo-isocitrate <-> 2-oxoglutarate + CO2 + NADPH  (system)
   Genes: g3080

Genes: g3026, g1297, g3689, g1296, g3230, g3688, g1959, g3441, g2690, g3080, g0270